Galactose metabolism in Porphyromonas somerae
Subsystem of 322095.118 (emmamglass/ProbioticsAndWomensHealth), a genome-scale metabolic model of Porphyromonas somerae. It holds 7 reactions and 10 genes.
The model file names no subsystems; reactions are grouped by the subsystem or pathway that their identifiers have in BiGG, VMH, KEGG or MetaCyc, so a group may be only a fragment of its pathway.
Identifiers like alus:STSP2_02529 are KEGG genes, often of other species, which seem to stand in for this genome's matching genes.

1. Lactose galactohydrolase, EC 3.2.1.108
   beta-Lactose + H2O ⇌ beta D-Galactose + ALPHA-D-GLUCOSE  (cytosol)
   Genes: alus:STSP2_02529 or pet:PEIBARAKI_6824 or tep:TepRe1_0750 or bsa:Bacsa_2779 or bhl:Bache_0786

2. 4-epimerase, EC 5.1.3.2
   UDP-glucose ⇌ UDP-galactose  (cytosol)
   Genes: tcb:TCARB_0883 or pgn:PGN_1614

3. ATP:D-tagatose-6-phosphate 1-phosphotransferase, EC 2.7.1.11, 2.7.1.144, 2.7.1.56
   D-Tagatose 6-phosphate + ATP ⇌ D-Tagatose 1,6-biphosphate + ADP + H+  (cytosol)
   Genes: pcag:NCTC12856_00946 or pdi:BDI_3741

4. CTP:D-Tagatose 6-phosphate 1-phosphotransferase, EC 2.7.1.11
   CTP + D-Tagatose 6-phosphate ⇌ H+ + CDP + D-Tagatose 1,6-biphosphate  (cytosol)
   Genes: pdi:BDI_3741

5. ITP:D-Tagatose 6-phosphate 1-phosphotransferase, EC 2.7.1.11
   ITP + D-Tagatose 6-phosphate ⇌ IDP + H+ + D-Tagatose 1,6-biphosphate  (cytosol)
   Genes: pdi:BDI_3741

6. UTP:D-Tagatose 6-phosphate 1-phosphotransferase, EC 2.7.1.11
   UTP + D-Tagatose 6-phosphate ⇌ UDP + H+ + D-Tagatose 1,6-biphosphate  (cytosol)
   Genes: pdi:BDI_3741

7. ATP:D-galactose 1-phosphotransferase, EC 2.7.1.6
   ATP + Galactose ⇌ D-Galactose 1-phosphate + ADP + H+  (cytosol)
   Genes: pgt:PGTDC60_0671